Aminobenzoate degradation in Gardnerella vaginalis
Subsystem of 2702.423 (emmamglass/bacterialvaginosis_interactions), a genome-scale metabolic model of Gardnerella vaginalis. It holds 4 reactions and 5 genes.
The model file names no subsystems; reactions are grouped by the subsystem or pathway that their identifiers have in BiGG, VMH, KEGG or MetaCyc, so a group may be only a fragment of its pathway.
Gene identifiers with a prefix, such as lagg:B0E33_10030, appear to be sequence matches in KEGG and can belong to other species.

- Benzamide + H2O → NH3 + Benzoate in the cytosol. Acylamide aminohydrolase (EC 3.5.1.4), encoded by lagg:B0E33_10030 or vei:Veis_0353.
- Vanillin + H2O + NAD ⇌ Vanillate + NADH + 2 H+ in the cytosol. vanillin:NAD oxidoreductase (EC 1.2.1.67), encoded by phr:C6569_00880 or pstg:E8M01_18255.
- Nitrobenzol + NADPH + H+ ⇌ Nitrosobenzene + H2O + NADP in the cytosol. nitrosobenzene:NADP+ oxidoreductase (EC 1.7.1.-), encoded by ag:AAK26512.
- NADPH + H+ + Nitrosobenzene ⇌ N-Hydroxyarylamine + NADP in the cytosol. hydroxylaminobenzene:NADP+ oxidoreductase (EC 1.7.1.-), encoded by ag:AAK26512.

Genes: lagg:B0E33_10030, vei:Veis_0353, phr:C6569_00880, pstg:E8M01_18255, ag:AAK26512